Pathway: Taurine and hypotaurine metabolism - Mannheimia haemolytica D153
KEGG pathway mhae00430
Organism: Mannheimia haemolytica D153 (Prokaryotes > Bacteria > other Gammaproteobacteria > Mannheimia)
Projected from a reference pathway through KEGG orthologs, so not all of it need apply to this organism.
Class: Metabolism > Metabolism of other amino acids

Phosphate acetyltransferase-acetate kinase pathway, acetyl-CoA => acetate (module M00579, complete in this genome):
Step 1: Acetyl-CoA <=> Acetyl phosphate. Acetyl-CoA + Orthophosphate <=> CoA + Acetyl phosphate (R00230, EC 2.3.1.8). Catalysed by phosphate acetyltransferase: F382_01295.
Step 2: Acetyl phosphate <=> Acetate. ATP + Acetate <=> ADP + Acetyl phosphate (R00315, EC 2.7.2.1). Catalysed by acetate kinase: F382_01300.

Modules complete in this genome:
  Phosphate acetyltransferase-acetate kinase pathway, acetyl-CoA => acetate (M00579)
